iSSON_1240 (pascalaldo/bigg_models_data): penicillin breakdown
Organism: an organism or community that the file does not name
3 reactions and 5 genes.

1. 6 aminopenicillanic acid transport via outer membrane porin (6APAt1)
   6 Aminopenicillanic acid [extracellular space] ⇌ 6 Aminopenicillanic acid [periplasm]
   Genes: SSON_0283 or SSON_0932 or SSON_1748 or SSON_2273

2. Penicillin Amidase (PENAM), EC 3.5.1.11
   Penicillin G + H2O ⇌ 6 Aminopenicillanic acid + Phenylacetic acid  (periplasm)
   Genes: SSON_4482

3. Penicillin transport via outer membrane porin (PENGt1)
   Penicillin G [extracellular space] ⇌ Penicillin G [periplasm]
   Genes: SSON_0283 or SSON_0932 or SSON_1748 or SSON_2273